AminoAcids PheTyrMetabolism in Plasmodium falciparum
Subsystem of all_models_refined (auz107/DS_Lab), a genome-scale metabolic model of Plasmodium falciparum. It holds 5 reactions and 9 genes.

1. phenylalanine(histidine)_transaminase, EC 2.6.1.1, 2.6.1.5, 2.6.1.57
   2_Oxoglutarate + L_Phenylalanine <-> L_Glutamate + Phenylpyruvate  (cytosol)
   Genes: PFB0200c

2. tyrosine_transaminase, EC 2.6.1.1, 2.6.1.5, 2.6.1.57
   2_Oxoglutarate + L_Tyrosine <-> 3 4 Hydroxyphenyl pyruvate + L_Glutamate  (cytosol)
   Genes: PFB0200c

3. Phenylalanine-tRNA_ligase, EC 6.1.1.20
   ATP + L_Phenylalanine + tRNA_Phe -> AMP + L Phenylalanyl tRNA Phe + Diphosphate  (cytosol)
   Genes: (PF11_0051) or (PFA0480w) or (PFF0180w) or (PFL1540c)

4. Tryptophan-tRNA_ligase, EC 6.1.1.2
   ATP + tRNA_Trp + L_Tryptophan -> AMP + Diphosphate + L Tryptophanyl tRNA Trp  (cytosol)
   Genes: (PF13_0205) or (PFL2485c)

5. Tyrosine-tRNA_ligase, EC 6.1.1.1
   ATP + tRNA_Tyr + L_Tyrosine -> AMP + Diphosphate + L Tyrosyl tRNA Tyr  (cytosol)
   Genes: (MAL8P1_125) or (PF11_0181)